# 1-Acyl-sn-glycero-3-phosphoethanolamine (N-C14:0) metabolism (SMP0687602)

Organism: Escherichia coli O111:H- str. 11128
Category: Metabolite Pathway / Metabolic
Propagated by homology from SMP0653278

## Description
The metabolism of 1-Acyl-sn-glycero-3-phosphoethanolamine compounds represents a tightly coordinated sequence of biosynthetic and degradative processes that connect lipid metabolism with central carbon pathways such as glycolysis. The pathway typically begins with the formation of glycerol 3-phosphate, generated through the NADPH-dependent reduction of dihydroxyacetone phosphate (DHAP) by glycerol-3-phosphate dehydrogenase, linking the lipid pathway to glycolytic intermediates. This glycerol 3-phosphate then serves as a foundational scaffold for phospholipid biosynthesis. In the first acylation step, glycerol-3-phosphate acyltransferase transfers an acyl group from a corresponding acyl-CoA (such as lauroyl-, myristoyl-, or palmitoyl-CoA) to the sn-1 position, producing a lysophosphatidic acid (LysoPA) species. A second acyl chain, typically unsaturated, is added at the sn-2 position by 1-acylglycerol-3-phosphate O-acyltransferase, forming a fully acylated phosphatidic acid (PA). This PA is then activated by CDP-diglyceride synthetase using cytidine triphosphate (CTP) to yield CDP-diacylglycerol (CDP-DG), a key intermediate in the biosynthesis of phospholipids. Through the action of phosphatidylserine synthase, L-serine is incorporated to form phosphatidylserine (PS), which is subsequently decarboxylated by phosphatidylserine decarboxylase to produce phosphatidylethanolamine (PE). This PE can then undergo N-acylation of its ethanolamine headgroup, catalyzed by phospholipase A1, which transfers an additional acyl group (often saturated) from an acyl-CoA to form 1-Acyl-sn-glycero-3-phosphoethanolamine (N-acyl-PE). At this point, the N-acyl-PE molecule may function as a membrane-associated signaling or structural lipid. However, it can also be routed back into central metabolism. Glycerophosphoryl diester phosphodiesterase hydrolyzes the compound to yield 1-acyl-sn-glycerol 3-phosphate, ethanolamine, and a proton. The liberated ethanolamine is further catabolized by ethanolamine ammonia-lyase, which converts it into acetaldehyde and ammonia. Acetaldehyde is then oxidized by acetaldehyde dehydrogenase in the presence of NAD⁺ and Coenzyme A to form acetyl-CoA, a core metabolic intermediate that feeds directly into the TCA cycle or glycolysis via the acetyl-CoA.

## References
PMID 8041620, PMID 9278503, PMID 16738553, PMID 10074094, PMID 6251087, PMID 6997313, PMID 1557036, PMID 2995358, PMID 2002065, PMID 9205837, PMID 3042771, PMID 7610040, PMID 1851953, PMID 2829735, PMID 9098055